# Ascorbate and aldarate metabolism - Chlorobium phaeobacteroides DSM 266
KEGG pathway cph00053
Organism: Chlorobium phaeobacteroides DSM 266 (Prokaryotes > Bacteria > Chlorobiota > Chlorobium)
Genes are placed on KEGG's reference pathway by orthology. The organism may not use every step.
Class: Metabolism > Carbohydrate metabolism

UDP-GlcA/GalA biosynthesis, UDP-Glc => UDP-GlcA => UDP-GalA (module M00999, complete in this genome):
Step 1: UDP-glucose => UDP-glucuronate. UDP-glucose + H2O + 2 NAD+ <=> UDP-glucuronate + 2 NADH + 2 H+ (R00286, EC 1.1.1.22). Catalysed by UDPglucose 6-dehydrogenase: Cpha266_1534.
Step 2: UDP-glucuronate <=> UDP-D-galacturonate (R01385, EC 5.1.3.6). Catalysed by UDP-glucuronate 4-epimerase: Cpha266_1741.

Further reactions:
  D-Glucuronolactone <=> D-Glucarate. D-Glucuronolactone + NAD+ + 2 H2O <=> D-Glucarate + NADH + H+ (R02957, EC 1.2.1.3). Catalysed by aldehyde dehydrogenase (NAD+): Cpha266_2158.
  2,5-Dioxopentanoate <=> 2-Oxoglutarate. 2,5-Dioxopentanoate + NADP+ + H2O <=> 2-Oxoglutarate + NADPH + H+ (R00264, EC 1.2.1.3). Catalysed by aldehyde dehydrogenase (NAD+): Cpha266_2158.

Modules complete in this genome:
  UDP-GlcA/GalA biosynthesis, UDP-Glc => UDP-GlcA => UDP-GalA (M00999)
